BY (cumbof/muODE): L-tryptophan degradation V (side chain pathway)
Organism: an organism or community that the file does not name
23 reactions and 3 genes.

1. Ethanol:NAD+ oxidoreductase (rxn00543_c0), EC 1.1.1.1
   NAD + Ethanol ⇌ H+ + NADH + Acetaldehyde  (cytosol)
   Genes: CM170637_1_3804

2. Acetaldehyde:NAD+ oxidoreductase (rxn00506_c0), EC 1.2.1.3
   H2O + NAD + Acetaldehyde → 2 H+ + NADH + Acetate  (cytosol)

3. 3-aminopropanal:NAD+ oxidoreductase (rxn00653_c0), EC 1.2.1.3
   2 H+ + NADH + beta-Alanine ⇌ H2O + NAD + 3-Aminopropanal  (cytosol)

4. Glycerol:NAD+ oxidoreductase (rxn00763_c0), EC 1.1.1.21
   NAD + Glycerol ⇌ H+ + NADH + D-Glyceraldehyde  (cytosol)
   Genes: CM170637_1_2905 or CM170637_1_3804 or CM170637_1_387

5. Retinol:NAD+ oxidoreductase (rxn01530_c0), EC 1.1.1.1
   NAD + Retinol ⇌ H+ + NADH + Retinal  (cytosol)
   Genes: CM170637_1_3804

6. (R)-Mevalonate:NAD+ oxidoreductase (rxn01608_c0), EC 1.1.1.1
   NADH + Mevaldate → NAD + Mevalonic acid  (cytosol)
   Genes: CM170637_1_3804

7. Propane-1,3-diol:NAD+ 1-oxidoreductase (rxn01710_c0), EC 1.1.1.202
   H+ + NADH + Propanal ⇌ NAD + Optal  (cytosol)
   Genes: CM170637_1_3804

8. Phenylethylalcohol:NAD+ oxidoreductase (rxn01902_c0), EC 1.1.1.1
   NAD + 2-phenylethanol ⇌ H+ + NADH + alpha-Tolualdehyde  (cytosol)
   Genes: CM170637_1_3804

9. 3,4-Dihydroxyphenylacetaldehyde:NAD+ oxidoreductase (rxn02364_c0), EC 1.2.1.3
   H2O + NAD + Protocatechuatealdehyde ⇌ 2 H+ + NADH + Homoprotocatechuate  (cytosol)

10. 4-Hydroxyphenylethanol:NAD+ oxidoreductase (rxn02996_c0), EC 1.1.1.1
   NAD + Tyrosol ⇌ H+ + NADH + 4-Hydroxyphenylacetaldehyde  (cytosol)
   Genes: CM170637_1_3804

11. rxn03282 (rxn03282_c0), EC 1.1.1.1
   NAD + 5beta-Cholestane-3alpha,7alpha,26-triol ⇌ H+ + NADH + 3alpha,7alpha-Dihydroxy-5beta-cholestan-26-al  (cytosol)
   Genes: CM170637_1_3804

12. 3,4-Dihydroxyphenylethyleneglycol:NAD+ oxidoreductase (rxn03333_c0), EC 1.1.1.1
   NAD + 3,4-Dihydroxyphenylethyleneglycol ⇌ H+ + NADH + 3,4-Dihydroxymandelaldehyde  (cytosol)
   Genes: CM170637_1_3804

13. 3,4-Dihydroxymandelaldehyde:NAD+ oxidoreductase (rxn03335_c0), EC 1.2.1.3
   H2O + NAD + 3,4-Dihydroxymandelaldehyde ⇌ 2 H+ + NADH + Dihydroxymandelic acid  (cytosol)

14. 3-Methoxy-4-hydroxyphenylglycolaldehyde:NAD+ oxidoreductase (rxn03343_c0), EC 1.2.1.3
   H2O + NAD + 3-Methoxy-4-hydroxyphenylglycolaldehyde ⇌ 2 H+ + NADH + Vanillylmandelic acid  (cytosol)

15. 3-Methylbutanol:NAD(P) oxidoreductase (rxn03955_c0), EC 1.1.1.1
   NAD + Isoamyl alcohol ⇌ H+ + NADH + 3-Methylbutanal  (cytosol)
   Genes: CM170637_1_3804

16. 1-hydroxymethylnaphthalene:NAD+ oxidoreductase (rxn04726_c0), EC 1.1.1.1
   NAD + 1-Naphthalenemethanol ⇌ H+ + NADH + 1-Naphthaldehyde  (cytosol)
   Genes: CM170637_1_3804

17. (2-naphthyl)methanol:NAD+ oxidoreductase (rxn04736_c0), EC 1.1.1.1
   NAD + (2-Naphthyl)methanol ⇌ H+ + NADH + 2-Naphthaldehyde  (cytosol)
   Genes: CM170637_1_3804

18. Trichloroethanol:NAD+ oxidoreductase (rxn04908_c0), EC 1.1.1.1
   H+ + NADH + Chloral hydrate → H2O + NAD + Trichloroethanol  (cytosol)
   Genes: CM170637_1_3804

19. alcophosphamide:NAD+ oxidoreductase (rxn11809_c0), EC 1.1.1.1
   H+ + NADH + Aldophosphamide ⇌ NAD + Alcophosphamide  (cytosol)
   Genes: CM170637_1_3804

20. 2-phenyl-1,3-propanediol monocarbamate:NAD+ oxidoreductase (rxn11834_c0), EC 1.1.1.1
   NAD + 2-Phenyl-1,3-propanediol monocarbamate ⇌ H+ + NADH + 3-Carbamoyl-2-phenylpropionaldehyde  (cytosol)
   Genes: CM170637_1_3804

21. 4-hydroxy-5-phenyltetrahydro-1,3-oxazin-2-one:NAD+ oxidoreductase (rxn11838_c0), EC 1.1.1.1
   NAD + 4-Hydroxy-5-phenyltetrahydro-1,3-oxazin-2-one ⇌ H+ + NADH + 5-Phenyl-1,3-oxazinane-2,4-dione  (cytosol)
   Genes: CM170637_1_3804

22. trans-3-Chloro-2-propene-1-ol:NAD+ oxidoreductase (rxn14054_c0), EC 1.1.1.1
   NAD + trans-3-Chloro-2-propene-1-ol ⇌ H+ + NADH + 3-Chloroallyl aldehyde  (cytosol)
   Genes: CM170637_1_3804

23. cis-3-Chloro-2-propene-1-ol:NAD+ oxidoreductase (rxn14089_c0), EC 1.1.1.1
   NAD + cis-3-Chloro-2-propene-1-ol ⇌ H+ + NADH + cis-3-Chloroallyl aldehyde  (cytosol)
   Genes: CM170637_1_3804

Genes: CM170637_1_3804, CM170637_1_2905, CM170637_1_387